# Glutathione metabolism - Rhodopseudomonas palustris TIE-1
KEGG pathway rpt00480
Organism: Rhodopseudomonas palustris TIE-1 (Prokaryotes > Bacteria > Alphaproteobacteria > Rhodopseudomonas)
The steps and any description are KEGG's general ones. This genome's genes are matched to them by orthology.
Class: Metabolism > Metabolism of other amino acids

Reactions:
  5-Oxoproline => L-Glutamate. ATP + 5-Oxoproline + 2 H2O <=> ADP + Orthophosphate + L-Glutamate (R00251, EC 3.5.2.9). Catalysed by 5-oxoprolinase (ATP-hydrolysing) subunit A: Rpal_2956; 5-oxoprolinase (ATP-hydrolysing) subunit C: Rpal_2957.
  Glutathione => Cys-Gly + L-Glutamate. Glutathione + H2O <=> Cys-Gly + L-Glutamate (R00494, EC 3.4.19.13). Catalysed by gamma-glutamyltranspeptidase / glutathione hydrolase: Rpal_0026, Rpal_0844, Rpal_2575, Rpal_4906.
  Glutathione + L-Amino acid => (5-L-Glutamyl)-L-amino acid + Cys-Gly. Glutathione + L-Amino acid <=> Cys-Gly + (5-L-Glutamyl)-L-amino acid (R01262, EC 2.3.2.2). Catalysed by gamma-glutamyltranspeptidase / glutathione hydrolase: Rpal_0026, Rpal_0844, Rpal_2575, Rpal_4906.
  R-S-Glutathione => R-S-Cysteinylglycine + L-Glutamate. R-S-Glutathione + H2O <=> R-S-Cysteinylglycine + L-Glutamate (R03916, EC 2.3.2.2). Catalysed by gamma-glutamyltranspeptidase / glutathione hydrolase: Rpal_0026, Rpal_0844, Rpal_2575, Rpal_4906.
  Glutathione <=> Cys-Gly + 5-Oxoproline (R11861, EC 4.3.2.7). Catalysed by glutathione-specific gamma-glutamylcyclotransferase: Rpal_5214.

Modules complete in this genome:
  Glutathione biosynthesis, glutamate => glutathione (M00118)
